Pentose phosphate pathway in Clostridium ljungdahlii
Subsystem of Clostridium_39 (cgj-tang/MAMBO_MCMC_run), a genome-scale metabolic model of Clostridium ljungdahlii. It holds 12 reactions and 19 genes.
The model file names no subsystems; reactions are grouped by the subsystem or pathway that their identifiers have in BiGG, VMH, KEGG or MetaCyc, so a group may be only a fragment of its pathway.

- GLCN -> H2O + 2-keto-3-deoxygluconate in the cytosol_0. D gluconate hydro lyase 2 dehydro 3 deoxy D gluconate forming (EC 4.2.1.140, 4.2.1.39), encoded by fig|1538.8.peg.2797.
- 2-Keto-3-deoxy-6-phosphogluconate <-> Pyruvate + Glyceraldehyde3-phosphate in the cytosol_0. 2 dehydro 3 deoxy D gluconate 6 phosphate D glyceraldehyde 3 phosphate lyase (EC 4.1.2.-, 4.1.2.14), encoded by ((fig|1538.8.peg.1132) or (fig|1538.8.peg.1330)) and ((fig|1538.8.peg.1330) or (fig|1538.8.peg.1132)).
- Glyceraldehyde3-phosphate + Sedoheptulose7-phosphate <-> D-fructose-6-phosphate + D-Erythrose4-phosphate in the cytosol_0. sedoheptulose 7 phosphate D glyceraldehyde 3 phosphate glyceronetransferase (EC 2.2.1.2), encoded by (fig|1538.8.peg.4017) or (fig|1538.8.peg.2610).
- deoxyribose-5-phosphate <-> Acetaldehyde + Glyceraldehyde3-phosphate in the cytosol_0. 2 deoxy D ribose 5 phosphate acetaldehyde lyase D glyceraldehyde 3 phosphate forming (EC 4.1.2.4), encoded by fig|1538.8.peg.1797.
- Glyceraldehyde3-phosphate + Sedoheptulose7-phosphate <-> ribose-5-phosphate + D-Xylulose5-phosphate in the cytosol_0. Sedoheptulose 7 phosphate D glyceraldehyde 3 phosphate glycolaldehyde transferase (EC 2.2.1.1), encoded by ((fig|1538.8.peg.2596) or (fig|1538.8.peg.284)) or ((fig|1538.8.peg.283) or (fig|1538.8.peg.2597)).
- ribose-5-phosphate <-> D-Ribulose5-phosphate in the cytosol_0. D ribose 5 phosphate aldose ketose isomerase (EC 5.3.1.6), encoded by fig|1538.8.peg.214.
- D-Ribulose5-phosphate <-> D-Xylulose5-phosphate in the cytosol_0. D-Ribulose-5-phosphate 3-epimerase (EC 5.1.3.1), encoded by (fig|1538.8.peg.1233) or ((fig|1538.8.peg.3828) or (fig|1538.8.peg.514) or (fig|1538.8.peg.536)).
- ATP + ribose-5-phosphate <-> AMP + H+ + PRPP in the cytosol_0. ATP D ribose 5 phosphate diphosphotransferase (EC 2.7.6.1), encoded by fig|1538.8.peg.4228.
- Ribose 1-phosphate <-> ribose-5-phosphate in the cytosol_0. D-Ribose 1,5-phosphomutase (EC 5.4.2.2, 5.4.2.7), encoded by fig|1538.8.peg.1799.
- deoxyribose-1-phosphate <-> deoxyribose-5-phosphate in the cytosol_0. 2-Deoxy-D-ribose 1-phosphate 1,5-phosphomutase (EC 5.4.2.7), encoded by fig|1538.8.peg.1799.
- ATP + GLCN <-> ADP + H+ + 6-Phospho-D-gluconate in the cytosol_0. ATP:D-Gluconate 6-phosphotransferase (EC 2.7.1.12), encoded by (fig|1538.8.peg.1130) or (fig|1538.8.peg.1130).
- NADP + 6-Phospho-D-gluconate -> NADPH + CO2 + D-Ribulose5-phosphate in the cytosol_0. 6-Phospho-D-gluconate:NADP+ 2-oxidoreductase (decarboxylating) (EC 1.1.1.351, 1.1.1.44), encoded by fig|1538.8.peg.1128.